One subsystem of FNEB6-bin-2_model_KBase_model (celawson87/reverseEcology), a genome-scale metabolic model of an organism or community that the file does not name: 6 reactions and 7 genes.
The model file names no subsystems; reactions are grouped by the subsystem or pathway that their identifiers have in BiGG, VMH, KEGG or MetaCyc, so a group may be only a fragment of its pathway.

- H2O + Inositol 1-phosphate → Phosphate + L-Inositol in the cytosol_0. 1D myo Inositol 1 phosphate phosphohydrolase (EC 3.1.3.25), encoded by FNEB6-bin-2.genome.CDS.2865 or FNEB6-bin-2.genome.CDS.3584.
- H2O + Phytate ⇌ Phosphate + H+ + Inositol 1,2,3,5,6-pentakisphosphate in the cytosol_0. myo inositol hexakisphosphate 4 phosphohydrolase (EC 3.1.3.26, 3.1.3.62), encoded by FNEB6-bin-2.genome.CDS.2071 or FNEB6-bin-2.genome.CDS.3281.
- H2O + Inositol 4-phosphate → Phosphate + L-Inositol in the cytosol_0. 1D myo Inositol 4 phosphate phosphohydrolase (EC 3.1.3.25), encoded by FNEB6-bin-2.genome.CDS.3584 or FNEB6-bin-2.genome.CDS.2865.
- 2-Inosose → H2O + DKDI in the cytosol_0. 2,4,6/3,5-Pentahydroxycyclohexanone hydro-lyase (EC 4.2.1.44), encoded by FNEB6-bin-2.genome.CDS.2860.
- H2O + DKDI → H+ + 5-Deoxy glucuronic acid in the cytosol_0. 3D 3 54 Trihydroxycyclohexane 1 2 dione acylhydrolase decyclizing (EC 3.7.1.-, 3.7.1.22), encoded by FNEB6-bin-2.genome.CDS.2857.
- 5-Deoxy glucuronic acid ⇌ DKH in the cytosol_0. 5 Deoxy glucuranate isomerase (EC 5.3.1.-), encoded by FNEB6-bin-2.genome.CDS.2858.

Subsystem: Inositol phosphate metabolism